One subsystem of AGORA2 Helicobacter pylori SouthAfrica7, a genome-scale metabolic model of Helicobacter pylori SouthAfrica7, version 2.01: 7 reactions and 8 genes.
Reactions are grouped by the subsystem they have in other AGORA2 strains.

1. glutamate racemase, EC 5.1.1.3
   D-Glutamate ⇌ L-glutamate  (cytoplasm)
   Genes: 907239.3.513.peg
   MetaNetX MNXR31606

2. ATP:L-glutamate 1-phosphotransferase
   ATP + L-glutamate + proton ⇌ ADP + L-Glutamyl 1-phosphate  (cytoplasm)
   Genes: HPSA_RS07545 or WP_000879964.1

3. Glutamine Synthetase, EC 6.3.1.2
   ATP + L-glutamate + Ammonium → ADP + L-glutamine + proton + hydrogenphosphate  (cytoplasm)
   Genes: 907239.3.511_18.peg
   Rhea 16172; KEGG R00253; MetaNetX MNXR100024

4. Glutamate Decarboxylase, EC 4.1.1.15
   L-glutamate + proton → 4-Aminobutanoate + Carbon dioxide  (cytoplasm)
   Genes: HPSA_RS04800 or WP_001158531.1
   Rhea 17788; KEGG R00261; MetaNetX MNXR95942

5. glutamate dehydrogenase (NADP), EC 1.4.1.4
   L-glutamate + Water + Nicotinamide adenine dinucleotide phosphate ⇌ 2-Oxoglutarate + proton + Nicotinamide adenine dinucleotide phosphate - reduced + Ammonium  (cytoplasm)
   Genes: 907239.3.1057_8.peg
   MetaNetX MNXR82980

6. 1-pyrroline-5-carboxylate dehydrogenase, EC 1.5.1.12
   1-Pyrroline-5-carboxylate + 2 Water + Nicotinamide adenine dinucleotide → L-glutamate + proton + Nicotinamide adenine dinucleotide - reduced  (cytoplasm)
   Genes: HPSA_RS00280
   MetaNetX MNXR69619

7. 1-pyrroline-5-carboxylate dehydrogenase, EC 1.5.1.12
   L-Glutamate 5-semialdehyde + Water + Nicotinamide adenine dinucleotide → L-glutamate + 2 proton + Nicotinamide adenine dinucleotide - reduced  (cytoplasm)
   Genes: HPSA_RS00280
   MetaNetX MNXR32297

Genes: HPSA_RS07545, WP_000879964.1, 907239.3.511_18.peg, HPSA_RS04800, WP_001158531.1, 907239.3.1057_8.peg, 907239.3.513.peg, HPSA_RS00280

Subsystem: Glutamate metabolism